ArabidopsisJuvenileLeafModel (emilpaulitz/PCM): Salicylic acid biosynthesis
Organism: Arabidopsis thaliana
17 reactions.

1. RXN-2008
   benzoyl-CoA + NADPH + H+ + O2 <=> H2O + salicyloyl-CoA + NADP+  (vacuole)

2. RXN-2009
   H2O + salicyloyl-CoA <=> salicylate + CoA  (vacuole)

3. RXN-2008
   H+ + benzoyl-CoA + O2 + NADPH <=> H2O + salicyloyl-CoA + NADP+  (plastid)

4. RXN-2009
   H2O + salicyloyl-CoA <=> CoA + salicylate  (plastid)

5. RXN-2005
   benzoyl-CoA + H2O <=> CoA + benzoate  (mitochondrion)

6. RXN-2005
   H2O + benzoyl-CoA <=> CoA + benzoate  (plastid)

7. RXN-2005
   H2O + benzoyl-CoA <=> CoA + benzoate  (cytoplasm)

8. RXN-2002
   (E)-cinnamoyl-CoA + H2O <=> hydroxycinnamoyl-CoA  (endoplasmic_reticulum)

9. RXN-2003
   NADP+ + hydroxycinnamoyl-CoA <=> oxocinnamoyl-CoA + NADPH + H+  (endoplasmic_reticulum)

10. RXN-2006
   oxocinnamoyl-CoA + CoA <=> acetyl-CoA + benzoyl-CoA  (endoplasmic_reticulum)

11. RXN-2008
   NADPH + benzoyl-CoA + H+ + O2 <=> NADP+ + salicyloyl-CoA + H2O  (endoplasmic_reticulum)

12. RXN-2009
   salicyloyl-CoA + H2O <=> salicylate + CoA  (endoplasmic_reticulum)

13. RXN-2002
   H2O + (E)-cinnamoyl-CoA <=> hydroxycinnamoyl-CoA  (peroxisome)

14. RXN-2003
   NADP+ + hydroxycinnamoyl-CoA <=> NADPH + H+ + oxocinnamoyl-CoA  (peroxisome)

15. RXN-2006
   oxocinnamoyl-CoA + CoA <=> benzoyl-CoA + acetyl-CoA  (peroxisome)

16. RXN-2008
   NADPH + O2 + H+ + benzoyl-CoA <=> NADP+ + H2O + salicyloyl-CoA  (peroxisome)

17. RXN-2009
   H2O + salicyloyl-CoA <=> salicylate + CoA  (peroxisome)